One subsystem of Path2Models BMID000000141864, a genome-scale metabolic model of Maricaulis maris (strain MCS10): 26 reactions and 33 genes.
The model assigns no subsystems; reactions are grouped by the KEGG pathway of their KEGG reaction, so a group may be only a fragment of its pathway. Arrows are two-way because the pipeline did not curate directions.

1. R02601, EC 4.2.1.-, 4.2.1.80
   H2O + 2-Hydroxy-2,4-pentadienoate <=> 4-hydroxy-2-oxopentanoate  (intracellular)
   Genes: Mmar10_0237 or MetaCyc_GHNB_243_MONOMER or MetaCyc_GHNB_268_MONOMER

2. 4-hydroxy-2-oxopentanoate pyruvate-lyase (acetaldehyde-forming), EC 4.1.3.39
   pyruvate + acetaldehyde <=> 4-hydroxy-2-oxopentanoate  (intracellular)

3. L-phenylalanine carboxy-lyase (phenylethylamine-forming), EC 4.1.1.28, 4.1.1.53
   H(+) + L-phenylalanine <=> CO(2) + phenylethylamine  (intracellular)
   Genes: Mmar10_1409

4. Phenylpyruvate:oxygen oxidoreductase (hydroxylating,decarboxylating), EC 1.13.11.27
   CO(2) + (2-hydroxyphenyl)acetate <=> keto-phenylpyruvate + dioxygen  (intracellular)
   Genes: Mmar10_0336 or MetaCyc_GHNB_342_MONOMER

5. Phenethylamine:oxygen oxidoreductase (deaminating), EC 1.4.3.21, 1.4.3.22, 1.4.3.4, 1.4.3.6
   H2O + dioxygen + phenylethylamine <=> NH4(+) + hydrogen peroxide + phenylacetaldehyde  (intracellular)
   Genes: Mmar10_0141 or MetaCyc_GHNB_146_MONOMER

6. D-phenylalanine:acceptor oxidoreductase (deaminating), EC 1.4.99.1
   H2O + D-phenylalanine zwitterion + an oxidized electron acceptor <=> NH4(+) + keto-phenylpyruvate + AH2  (intracellular)
   Genes: Mmar10_2102

7. L-phenylalanine:NAD+ oxidoreductase (deaminating), EC 1.4.1.20, 1.4.1.9
   H2O + NAD(+) + L-phenylalanine <=> H(+) + NADH(2-) + NH4(+) + keto-phenylpyruvate  (intracellular)
   Genes: Mmar10_2149 or Mmar10_2379

8. trans-cinnamate,NADH:oxygen oxidoreductase (2,3-hydroxylating), EC 1.14.12.19
   H(+) + NADH(2-) + dioxygen + (2E)-3-phenylprop-2-enoate <=> (2E)-3-(cis-5,6-dihydroxycyclohexa-1,3-dien-1-yl)prop-2-enoate + NAD(+)  (intracellular)
   Genes: Mmar10_1520

9. 3-phenylpropanoate,NADH:oxygen oxidoreductase (2,3-hydroxylating), EC 1.14.12.19
   H(+) + NADH(2-) + 3-phenylpropionate + dioxygen <=> 3-(cis-5,6-dihydroxycyclohexa-1,3-dienyl)propanoate + NAD(+)  (intracellular)
   Genes: Mmar10_1520

10. (S)-3-hydroxyacyl-CoA:NAD+ oxidoreductase, EC 1.1.1.157, 1.1.1.35
   H(+) + NADH(2-) + 3-oxoadipyl-CoA(5-) <=> 3-hydroxyadipyl-CoA + NAD(+)  (intracellular)
   Genes: Mmar10_0543 or MetaCyc_GHNB_552_MONOMER or MetaCyc_GHNB_2705_MONOMER

11. (3S)-3-hydroxyacyl-CoA hydro-lyase, EC 4.2.1.17
   H2O + 2,3-didehydroadipoyl-CoA <=> 3-hydroxyadipyl-CoA  (intracellular)
   Genes: Mmar10_1543 or Mmar10_3078 or Mmar10_0543

12. acetaldehyde:NAD+ oxidoreductase (CoA-acetylating), EC 1.2.1.10
   H(+) + NADH(2-) + acetyl-CoA(4-) <=> CoA + acetaldehyde + NAD(+)  (intracellular)
   Genes: MetaCyc_GHNB_1668_MONOMER

13. Phenylethylalcohol:NAD+ oxidoreductase, EC 1.1.1.1, 1.1.1.90
   H(+) + NADH(2-) + phenylacetaldehyde <=> 2-phenylethanol + NAD(+)  (intracellular)
   Genes: MetaCyc_GHNB_813_MONOMER or MetaCyc_GHNB_992_MONOMER or MetaCyc_GHNB_1679_MONOMER or MetaCyc_GHNB_1891_MONOMER or MetaCyc_GHNB_2353_MONOMER or MetaCyc_GHNB_2627_MONOMER or MetaCyc_GHNB_3023_MONOMER

14. L-Phenylalanine:oxygen oxidoreductase (deaminating), EC 1.4.3.2
   H2O + dioxygen + L-phenylalanine <=> NH4(+) + keto-phenylpyruvate + hydrogen peroxide  (intracellular)
   Genes: Mmar10_2149 or Mmar10_2379

15. L-Phenylalanine:2-oxoglutarate aminotransferase, EC 2.6.1.1, 2.6.1.24, 2.6.1.42, 2.6.1.5, 2.6.1.57, 2.6.1.58, 2.6.1.60, 2.6.1.7, 2.6.1.9
   2-oxoglutarate + L-phenylalanine <=> keto-phenylpyruvate + L-glutamate  (intracellular)
   Genes: Mmar10_2379 or Mmar10_2149

16. D-Phenylalanine:2-oxoglutarate aminotransferase, EC 2.6.1.21
   2-oxoglutarate + D-phenylalanine zwitterion <=> keto-phenylpyruvate + D-glutamate  (intracellular)
   Genes: Mmar10_1447

17. L-phenylalanine:pyruvate aminotransferase, EC 2.6.1.58
   pyruvate + L-phenylalanine <=> keto-phenylpyruvate + L-alanine zwitterion  (intracellular)
   Genes: Mmar10_2149 or Mmar10_2379

18. L-Phenylalanine,tetrahydrobiopterin:oxygen oxidoreductase (4-hydroxylating), EC 1.14.16.1
   5,6,7,8-tetrahydrobiopterin + dioxygen + L-phenylalanine <=> H2O + D-erythro-7,8-dihydrobiopterin + L-tyrosine zwitterion  (intracellular)
   Genes: Mmar10_1853

19. L-Phenylalanine:oxygen 2-oxidoreductase (decarboxylating), EC 1.11.1.21, 1.11.1.7
   dioxygen + L-phenylalanine <=> CO(2) + 2-phenylacetamide  (intracellular)
   Genes: Mmar10_2686

20. phenylacetyl-CoA:oxygen oxidoreductase (1,2-epoxidizing), EC 1.14.13.149
   H2O + 2-(1,2-epoxy-1,2-dihydrophenyl)acetyl-CoA + NADP(+) <=> H(+) + dioxygen + phenylacetyl-CoA(4-) + NADPH  (intracellular)

21. Phenylacetate:CoA ligase, EC 6.2.1.-, 6.2.1.30
   diphosphate(3-) + AMP + phenylacetyl-CoA(4-) <=> CoA + ATP + phenylacetate  (intracellular)

22. N-Benzoylglycine amidohydrolase, EC 3.5.1.32
   benzoate + glycine <=> N-benzoylglycine + H2O  (intracellular)
   Genes: Mmar10_1822 or MetaCyc_GHNB_1859_MONOMER

23. S-Adenosyl-L-methionine:caffeoyl-CoA 3-O-methyltransferase, EC 2.1.1.104
   H(+) + S-adenosyl-L-homocysteine + feruloyl-CoA <=> S-adenosyl-L-methionine + caffeoyl-CoA  (intracellular)
   Genes: Mmar10_2832 or MetaCyc_GHNB_2885_MONOMER

24. 2-oxepin-2(3H)-ylideneacetyl-CoA hydrolyase, EC 3.7.1.16
   H2O + oxepin-CoA <=> 3-oxo-5,6-dehydrosuberyl-CoA semialdehyde  (intracellular)

25. 3-oxo-5,6-dehydrosuberyl-CoA semialdehyde:NADP+ oxidoreductase, EC 1.17.1.7
   H2O + 3-oxo-5,6-dehydrosuberyl-CoA semialdehyde + NADP(+) <=> 2 H(+) + 3-oxo-5,6-dehydrosuberyl-CoA + NADPH  (intracellular)

26. 2-(1,2-epoxy-1,2-dihydrophenyl)acetyl-CoA isomerase, EC 5.3.3.18
   oxepin-CoA <=> 2-(1,2-epoxy-1,2-dihydrophenyl)acetyl-CoA  (intracellular)
   Genes: MetaCyc_GHNB_2744_MONOMER

Genes: Mmar10_0237, MetaCyc_GHNB_243_MONOMER, MetaCyc_GHNB_268_MONOMER, Mmar10_1409, Mmar10_0141, MetaCyc_GHNB_146_MONOMER, Mmar10_0336, MetaCyc_GHNB_342_MONOMER, Mmar10_2379, Mmar10_2149, Mmar10_1447, Mmar10_2102, Mmar10_1520, Mmar10_1822, MetaCyc_GHNB_1859_MONOMER, Mmar10_1853, Mmar10_2832, MetaCyc_GHNB_2885_MONOMER, Mmar10_2686, Mmar10_1543, Mmar10_3078, Mmar10_0543, MetaCyc_GHNB_552_MONOMER, MetaCyc_GHNB_2705_MONOMER, MetaCyc_GHNB_1668_MONOMER, MetaCyc_GHNB_813_MONOMER, MetaCyc_GHNB_992_MONOMER, MetaCyc_GHNB_1679_MONOMER, MetaCyc_GHNB_1891_MONOMER, MetaCyc_GHNB_2353_MONOMER, MetaCyc_GHNB_2627_MONOMER, MetaCyc_GHNB_3023_MONOMER, MetaCyc_GHNB_2744_MONOMER

Subsystem: Phenylalanine metabolism